pyrimidine ribonucleosides salvage I in an organism or community that the file does not name
Subsystem of Rectum.out.p_ctg.gfa.seq.fa.len.circular.fa.121 (ParkinsonLab/ChickenGIT_modeling), a genome-scale metabolic model of an organism or community that the file does not name. It holds 22 reactions and 1 gene.

reaction | equation | compartment | EC | gene rule | PMID
rxn00365_c0: ATP:cytidine 5'-phosphotransferase | ATP + Cytidine → H+ + ADP + CMP | cytosol | 2.7.1.48 | Rectum_out_p_ctg_gfa_seq_fa_len_circular_887008_887568 | -
rxn00368_c0: UTP:cytidine 5'-phosphotransferase | Cytidine + UTP → H+ + UDP + CMP | cytosol | 2.7.1.48 | Rectum_out_p_ctg_gfa_seq_fa_len_circular_887008_887568 | -
rxn00369_c0: GTP:cytidine 5'-phosphotransferase | GTP + Cytidine → H+ + GDP + CMP | cytosol | 2.7.1.48 | Rectum_out_p_ctg_gfa_seq_fa_len_circular_887008_887568 | -
rxn00707_c0: ITP:cytidine 5'-phosphotransferase | Cytidine + ITP → H+ + CMP + IDP | cytosol | 2.7.1.48 | Rectum_out_p_ctg_gfa_seq_fa_len_circular_887008_887568 | -
rxn01128_c0: dATP:cytidine 5'-phosphotransferase | Cytidine + dATP → H+ + CMP + dADP | cytosol | 2.7.1.48 | Rectum_out_p_ctg_gfa_seq_fa_len_circular_887008_887568 | -
rxn01368_c0: Cytidine aminohydrolase | H2O + H+ + Cytidine → NH3 + Uridine | cytosol | 3.5.4.5, 3.5.4.14 | - | -
rxn00709_c0: ATP:uridine 5'-phosphotransferase | ATP + Uridine → H+ + ADP + UMP | cytosol | 2.7.1.48 | Rectum_out_p_ctg_gfa_seq_fa_len_circular_887008_887568 | -
rxn00712_c0: UTP:uridine 5'-phosphotransferase | UTP + Uridine → H+ + UMP + UDP | cytosol | 2.7.1.48 | Rectum_out_p_ctg_gfa_seq_fa_len_circular_887008_887568 | -
rxn00713_c0: GTP:uridine 5'-phosphotransferase | GTP + Uridine → H+ + UMP + GDP | cytosol | 2.7.1.48 | Rectum_out_p_ctg_gfa_seq_fa_len_circular_887008_887568 | -
rxn00715_c0: ITP:uridine 5'-phosphotransferase | ITP + Uridine → H+ + UMP + IDP | cytosol | 2.7.1.48 | Rectum_out_p_ctg_gfa_seq_fa_len_circular_887008_887568 | -
rxn01129_c0: dATP:uridine 5'-phosphotransferase | Uridine + dATP → H+ + UMP + dADP | cytosol | 2.7.1.48 | Rectum_out_p_ctg_gfa_seq_fa_len_circular_887008_887568 | -
rxn01370_c0: dGTP:uridine 5'-phosphotransferase | Uridine + dGTP → H+ + UMP + dGDP | cytosol | 2.7.1.48 | Rectum_out_p_ctg_gfa_seq_fa_len_circular_887008_887568 | -
rxn01516_c0: dTTP:uridine 5'-phosphotransferase | Uridine + TTP → H+ + UMP + dTDP | cytosol | 2.7.1.48 | Rectum_out_p_ctg_gfa_seq_fa_len_circular_887008_887568 | -
rxn01674_c0: dCTP:uridine 5'-phosphotransferase | Uridine + dCTP → H+ + UMP + dCDP | cytosol | 2.7.1.48 | Rectum_out_p_ctg_gfa_seq_fa_len_circular_887008_887568 | -
rxn01679_c0: dUTP:uridine 5'-phosphotransferase | Uridine + dUTP → H+ + UMP + dUDP | cytosol | 2.7.1.48 | Rectum_out_p_ctg_gfa_seq_fa_len_circular_887008_887568 | -
rxn01510_c0: dGTP:cytidine 5'-phosphotransferase | Cytidine + dGTP → H+ + CMP + dGDP | cytosol | 2.7.1.48 | Rectum_out_p_ctg_gfa_seq_fa_len_circular_887008_887568 | -
rxn01515_c0: dTTP:cytidine 5'-phosphotransferase | Cytidine + TTP → H+ + CMP + dTDP | cytosol | 2.7.1.48 | Rectum_out_p_ctg_gfa_seq_fa_len_circular_887008_887568 | -
rxn01705_c0: dCTP:cytidine 5'-phosphotransferase | Cytidine + dCTP → H+ + CMP + dCDP | cytosol | 2.7.1.48 | Rectum_out_p_ctg_gfa_seq_fa_len_circular_887008_887568 | -
rxn01706_c0: dUTP:cytidine 5'-phosphotransferase | Cytidine + dUTP → H+ + CMP + dUDP | cytosol | 2.7.1.48 | Rectum_out_p_ctg_gfa_seq_fa_len_circular_887008_887568 | -
rxn01800_c0: Deoxycytidine aminohydrolase | H2O + H+ + Deoxycytidine → NH3 + Deoxyuridine | cytosol | 3.5.4.5, 3.5.4.14 | - | -
rxn11749_c0: 5'-deoxy-5-fluorocytidine aminohydrolase | H2O + H+ + 5'-Deoxy-5-fluorocytidine → NH3 + Doxifluridine | cytosol | 3.5.4.5, 3.5.4.14 | - | -
rxn11760_c0: ATP:5-fluorouridine 5'-phosphotransferase | ATP + 5-Fluorouridine → ADP + 5-Fluorouridine monophosphate | cytosol | 2.7.1.48 | Rectum_out_p_ctg_gfa_seq_fa_len_circular_887008_887568 | -